Folate biosynthesis in Lactiplantibacillus plantarum
Subsystem of Lactobacillus plantarum strain TMW 1.708 (Tjmoutinho/Lactobacillus), a genome-scale metabolic model of Lactiplantibacillus plantarum. It holds 10 reactions and 8 genes.
The model file names no subsystems; reactions are grouped by the subsystem or pathway that their identifiers have in BiGG, VMH, KEGG or MetaCyc, so a group may be only a fragment of its pathway.

1. 2-amino-4-hydroxy-6-(D-erythro-1,2,3-trihydroxypropyl)-7,8-dihydropteridine glycolaldehyde-lyase, EC 4.1.2.25
   Dihydroneopterin <=> Glycolaldehyde + 6-hydroxymethyl dihydropterin  (cytosol)
   Genes: 1590_._471_._peg_._2770

2. ATP:2-amino-4-hydroxy-6-hydroxymethyl-7,8-dihydropteridine 6'-pyrophosphotransferase, EC 2.7.6.3
   ATP + 6-hydroxymethyl dihydropterin <=> AMP + H+ + 2-Amino-4-hydroxy-6-hydroxymethyl-7-8-dihydropteridinediphosphate  (cytosol)
   Genes: 1590_._471_._peg_._2769

3. 2-amino-4-hydroxy-6-hydroxymethyl-7,8-dihydropteridine-diphosphate:4-aminobenzoate 2-amino-4-hydroxydihydropteridine-6-methenyltransferase, EC 2.5.1.15
   ABEE + 2-Amino-4-hydroxy-6-hydroxymethyl-7-8-dihydropteridinediphosphate => PPi + H+ + Dihydropteroate  (cytosol)
   Genes: 1590_._471_._peg_._2765 or 1590_._471_._peg_._1684

4. 2-amino-4-hydroxy-6-hydroxymethyl-7,8-dihydropteridine:4-aminobenzoate 2-amino-4-hydroxydihydropteridine-6-methenyltransferase, EC 2.5.1.15
   ABEE + 6-hydroxymethyl dihydropterin <=> H2O + Dihydropteroate  (cytosol)
   Genes: 1590_._471_._peg_._2765 or 1590_._471_._peg_._1684

5. 7,8-dihydropteroate:L-glutamate ligase (ADP-forming), EC 6.3.2.12, 6.3.2.17
   ATP + L-Glutamate + Dihydropteroate => ADP + Phosphate + H+ + Dihydrofolate  (cytosol)
   Genes: (1590_._471_._peg_._1991 or 1590_._471_._peg_._2767) and (1590_._471_._peg_._1991 or 1590_._471_._peg_._2767)

6. GTP 8,9-hydrolase, EC 3.5.4.16
   H2O + GTP => Formamidopyrimidine nucleoside triphosphate  (cytosol)
   Genes: 1590_._471_._peg_._2768 or 1590_._471_._peg_._2793

7. formamidopyrimidine nucleoside triphosphate amidohydrolase, EC 3.5.4.16
   H2O + Formamidopyrimidine nucleoside triphosphate <=> Formate + H+ + 2,5-Diaminopyrimidine nucleoside triphosphate  (cytosol)
   Genes: 1590_._471_._peg_._2768 or 1590_._471_._peg_._2793

8. 2,5-Diaminopyrimidine nucleoside triphosphate mutase, EC 3.5.4.16
   2,5-Diaminopyrimidine nucleoside triphosphate <=> 2,5-Diamino-6-(5'-triphosphoryl-3',4'-trihydroxy-2'-oxopentyl)- amino-4-oxopyrimidine  (cytosol)
   Genes: 1590_._471_._peg_._2768 or 1590_._471_._peg_._2793

9. 2-Amino-4-hydroxy-6-(erythro-1,2,3-trihydroxypropyl) dihydropteridine triphosphate hydrolase, EC 3.5.4.16
   2,5-Diamino-6-(5'-triphosphoryl-3',4'-trihydroxy-2'-oxopentyl)- amino-4-oxopyrimidine => H2O + 7,8-Dihydroneopterin 3'-triphosphate  (cytosol)
   Genes: 1590_._471_._peg_._2768 or 1590_._471_._peg_._2793

10. Tetrahydrofolate:L-glutamate gamma-ligase (ADP-forming), EC 6.3.2.17
   ATP + L-Glutamate + Tetrahydrofolate => ADP + Phosphate + H+ + THF-L-glutamate  (cytosol)
   Genes: (1590_._471_._peg_._1991 or 1590_._471_._peg_._2767) and (1590_._471_._peg_._1991 or 1590_._471_._peg_._2767)

Genes: 1590_._471_._peg_._2765, 1590_._471_._peg_._1684, 1590_._471_._peg_._2770, 1590_._471_._peg_._2768, 1590_._471_._peg_._2793, 1590_._471_._peg_._2769, 1590_._471_._peg_._1991, 1590_._471_._peg_._2767